A KEGG organism pathway
Organism: Acetobacter pasteurianus IFO 3283-12 (Prokaryotes > Bacteria > Alphaproteobacteria > Acetobacter)
The steps and any description are KEGG's general ones. This genome's genes are matched to them by orthology.

Reaction sequence 1:
(1) L-Aspartate => 4-Phospho-L-aspartate. ATP + L-Aspartate <=> ADP + 4-Phospho-L-aspartate (R00480, EC 2.7.2.4). Catalysed by aspartate kinase: APA12_11270.
(2) 4-Phospho-L-aspartate => L-Aspartate 4-semialdehyde. L-Aspartate 4-semialdehyde + Orthophosphate + NADP+ <=> 4-Phospho-L-aspartate + NADPH + H+ (R02291, EC 1.2.1.11). Catalysed by aspartate-semialdehyde dehydrogenase: APA12_00300.
(3) L-Aspartate 4-semialdehyde => (2S,4S)-4-Hydroxy-2,3,4,5-tetrahydrodipicolinate. L-Aspartate 4-semialdehyde + Pyruvate <=> (2S,4S)-4-Hydroxy-2,3,4,5-tetrahydrodipicolinate + H2O (R10147, EC 4.3.3.7). Catalysed by 4-hydroxy-tetrahydrodipicolinate synthase: APA12_11860.
(4) (2S,4S)-4-Hydroxy-2,3,4,5-tetrahydrodipicolinate => 2,3,4,5-Tetrahydrodipicolinate. 2,3,4,5-Tetrahydrodipicolinate + NAD+ + H2O <=> (2S,4S)-4-Hydroxy-2,3,4,5-tetrahydrodipicolinate + NADH + H+ (R04198, EC 1.17.1.8). Catalysed by 4-hydroxy-tetrahydrodipicolinate reductase: APA12_02920. Alternatively: 2,3,4,5-Tetrahydrodipicolinate + NADP+ + H2O <=> (2S,4S)-4-Hydroxy-2,3,4,5-tetrahydrodipicolinate + NADPH + H+ (R04199, EC 1.17.1.8). Catalysed by 4-hydroxy-tetrahydrodipicolinate reductase: APA12_02920.
(5) 2,3,4,5-Tetrahydrodipicolinate => N-Succinyl-2-L-amino-6-oxoheptanedioate. Succinyl-CoA + 2,3,4,5-Tetrahydrodipicolinate + H2O <=> CoA + N-Succinyl-2-L-amino-6-oxoheptanedioate (R04365, EC 2.3.1.117). Catalysed by 2,3,4,5-tetrahydropyridine-2,6-dicarboxylate N-succinyltransferase: APA12_06690.
(6) N-Succinyl-2-L-amino-6-oxoheptanedioate <=> N-Succinyl-LL-2,6-diaminoheptanedioate. N-Succinyl-LL-2,6-diaminoheptanedioate + 2-Oxoglutarate <=> N-Succinyl-2-L-amino-6-oxoheptanedioate + L-Glutamate (R04475, EC 2.6.1.17). Catalysed by acetylornithine/N-succinyldiaminopimelate aminotransferase: APA12_07300; N-succinyldiaminopimelate aminotransferase: APA12_06290.
(7) N-Succinyl-LL-2,6-diaminoheptanedioate => LL-2,6-Diaminoheptanedioate. N-Succinyl-LL-2,6-diaminoheptanedioate + H2O <=> Succinate + LL-2,6-Diaminoheptanedioate (R02734, EC 3.5.1.18). Catalysed by succinyl-diaminopimelate desuccinylase: APA12_06700.
(8) LL-2,6-Diaminoheptanedioate <=> meso-2,6-Diaminoheptanedioate (R02735, EC 5.1.1.7). Catalysed by diaminopimelate epimerase: APA12_24660.
(9) meso-2,6-Diaminoheptanedioate => L-Lysine. meso-2,6-Diaminoheptanedioate <=> L-Lysine + CO2 (R00451, EC 4.1.1.20). Catalysed by diaminopimelate decarboxylase: APA12_08630.

Further reactions:
- meso-2,6-Diaminoheptanedioate => UDP-N-acetylmuramoyl-L-alanyl-gamma-D-glutamyl-meso-2,6-diaminopimelate. ATP + UDP-N-acetylmuramoyl-L-alanyl-D-glutamate + meso-2,6-Diaminoheptanedioate <=> ADP + Orthophosphate + UDP-N-acetylmuramoyl-L-alanyl-gamma-D-glutamyl-meso-2,6-diaminopimelate (R02788, EC 6.3.2.13). Catalysed by UDP-N-acetylmuramoyl-L-alanyl-D-glutamate--2,6-diaminopimelate ligase: APA12_18940.
- UDP-N-acetylmuramoyl-L-alanyl-gamma-D-glutamyl-meso-2,6-diaminopimelate => UDP-N-acetylmuramoyl-L-alanyl-D-glutamyl-6-carboxy-L-lysyl-D-alanyl-D-alanine. ATP + UDP-N-acetylmuramoyl-L-alanyl-gamma-D-glutamyl-meso-2,6-diaminopimelate + D-Alanyl-D-alanine <=> ADP + Orthophosphate + UDP-N-acetylmuramoyl-L-alanyl-D-glutamyl-6-carboxy-L-lysyl-D-alanyl-D-alanine (R04617, EC 6.3.2.10). Catalysed by UDP-N-acetylmuramoyl-tripeptide--D-alanyl-D-alanine ligase: APA12_18950.
- L-Homoserine <=> L-Aspartate 4-semialdehyde. L-Homoserine + NAD+ <=> L-Aspartate 4-semialdehyde + NADH + H+ (R01773, EC 1.1.1.3). Catalysed by homoserine dehydrogenase: APA12_21340.
- L-Homoserine <=> L-Aspartate 4-semialdehyde. L-Homoserine + NADP+ <=> L-Aspartate 4-semialdehyde + NADPH + H+ (R01775, EC 1.1.1.3). Catalysed by homoserine dehydrogenase: APA12_21340.

Compounds on the reference map, across all species:
Acetyl-CoA; 2-Oxoglutarate; L-Lysine; L-Aspartate; L-Homoserine; 2-Oxoadipate; L-Aspartate 4-semialdehyde; N6-(L-1,3-Dicarboxypropyl)-L-lysine; LL-2,6-Diaminoheptanedioate; meso-2,6-Diaminoheptanedioate; L-2-Aminoadipate; (R)-2-Hydroxybutane-1,2,4-tricarboxylate; 4-Phospho-L-aspartate; L-2-Amino-6-oxoheptanedioate; 2,3,4,5-Tetrahydrodipicolinate; (Z)-But-1-ene-1,2,4-tricarboxylate; L-2-Aminoadipate 6-semialdehyde; N6-Acetyl-LL-2,6-diaminoheptanedioate; N-Succinyl-LL-2,6-diaminoheptanedioate; N-Succinyl-2-L-amino-6-oxoheptanedioate; UDP-N-acetylmuramoyl-L-alanyl-gamma-D-glutamyl-meso-2,6-diaminopimelate; UDP-N-acetylmuramoyl-L-alanyl-D-glutamyl-6-carboxy-L-lysyl-D-alanyl-D-alanine; alpha-Aminoadipoyl-S-acyl enzyme; N-Acetyl-L-2-amino-6-oxopimelate; L-2-Aminoadipate adenylate; Homoisocitrate; L-Pyrrolysine; LysW-gamma-L-alpha-aminoadipate; LysW-gamma-L-alpha-aminoadipyl 6-phosphate; LysW-gamma-L-alpha-aminoadipate 6-semialdehyde; LysW-gamma-L-lysine; (2S,4S)-4-Hydroxy-2,3,4,5-tetrahydrodipicolinate; (2R,3R)-3-Methylornithine; (2R,3R)-3-Methylornithinyl-N6-lysine; (2R,3R)-3-Methylglutamyl-5-semialdehyde-N6-lysine

This pathway is Lysine biosynthesis - Acetobacter pasteurianus IFO 3283-12.
KEGG pathway apg00300
Class: Metabolism > Amino acid metabolism

Modules complete in this genome:
- Lysine biosynthesis, succinyl-DAP pathway, aspartate => lysine (M00016)

Related pathways:
- Glycolysis / Gluconeogenesis; Citrate cycle (TCA cycle); Alanine, aspartate and glutamate metabolism; Glycine, serine and threonine metabolism; Lysine degradation; Peptidoglycan biosynthesis; Pyruvate metabolism
